Citrate cycle (TCA cycle) in Campylobacter jejuni subsp. jejuni serotype O:2 (strain NCTC 11168)
Subsystem of Path2Models BMID000000141689, a genome-scale metabolic model of Campylobacter jejuni subsp. jejuni serotype O:2 (strain NCTC 11168). It holds 24 reactions and 23 genes.
The model assigns no subsystems; reactions are grouped by the KEGG pathway of their KEGG reaction, so a group may be only a fragment of its pathway. Arrows are two-way because the pipeline did not curate directions.

1. oxalosuccinate carboxy-lyase (2-oxoglutarate-forming) (MNXR5404_i), EC 1.1.1.41, 1.1.1.42, 4.1.1.-
   H(+) + oxalatosuccinate(3-) <-> CO(2) + 2-oxoglutarate  (intracellular)
   Genes: icd
   KEGG R00268

2. 2-oxoglutarate:ferredoxin oxidoreductase (decarboxylating) (MNXR3972_i), EC 1.2.7.3
   2 H(+) + CO(2) + 2 reduced ferredoxin + succinyl-CoA(5-) <-> CoA + 2 oxidized ferredoxin + 2-oxoglutarate  (intracellular)
   Genes: oorD or oorA or oorB or oorC
   KEGG R01197

3. Isocitrate:NAD+ oxidoreductase (decarboxylating) (MNXR31728_i), EC 1.1.1.286, 1.1.1.41
   NAD(+) + isocitrate(3-) <-> NADH(2-) + CO(2) + 2-oxoglutarate  (intracellular)
   Genes: icd
   KEGG R00709

4. R00621 (MNXR59171_i), EC 1.2.4.2
   2 H(+) + 2-oxoglutarate + Thiamine diphosphate <-> CO(2) + 3-Carboxy-1-hydroxypropyl-ThPP  (intracellular)
   Genes: oorD or oorA or oorB or oorC
   KEGG R00621

5. R03316 (MNXR59473_i), EC 1.2.4.2
   [Dihydrolipoyllysine-residue succinyltransferase] S-succinyldihydrolipoyllysine + Thiamine diphosphate <-> 3-Carboxy-1-hydroxypropyl-ThPP + Enzyme N6-(lipoyl)lysine  (intracellular)
   Genes: oorD or oorA or oorB or oorC
   KEGG R03316

6. enzyme N6-(dihydrolipoyl)lysine:NAD+ oxidoreductase (MNXR60456_i), EC 1.8.1.4
   H(+) + NADH(2-) + Enzyme N6-(lipoyl)lysine <-> dihydrolipoylprotein + NAD(+)  (intracellular)
   Genes: oorD or oorA or oorB or oorC
   KEGG R07618

7. succinyl-CoA:enzyme N6-(dihydrolipoyl)lysine S-succinyltransferase (MNXR15076_i), EC 2.3.1.61
   dihydrolipoylprotein + succinyl-CoA(5-) <-> CoA + [Dihydrolipoyllysine-residue succinyltransferase] S-succinyldihydrolipoyllysine  (intracellular)
   Genes: oorD or oorA or oorB or oorC
   KEGG R02570

8. (S)-malate:NAD+ oxidoreductase (MNXR3464_i), EC 1.1.1.299, 1.1.1.37, 1.1.1.38
   H(+) + NADH(2-) + oxaloacetate <-> NAD(+) + (S)-malate  (intracellular)
   Genes: mdh
   KEGG R00342

9. (S)-malate hydro-lyase (fumarate-forming) (MNXR2338_i), EC 4.2.1.2
   H2O + fumarate(2-) <-> (S)-malate  (intracellular)
   Genes: fumC
   KEGG R01082

10. ATP:oxaloacetate carboxy-lyase (transphosphorylating;phosphoenolpyruvate-forming) (MNXR4383_i), EC 4.1.1.49
   CO(2) + ADP + phosphoenolpyruvate <-> ATP + oxaloacetate  (intracellular)
   Genes: pckA
   KEGG R00341

11. acetyl-CoA:oxaloacetate C-acetyltransferase (thioester-hydrolysing) (MNXR1298_i), EC 2.3.3.1, 2.3.3.3, 4.1.3.7
   H2O + acetyl-CoA(4-) + oxaloacetate <-> H(+) + CoA + citrate  (intracellular)
   Genes: gltA
   KEGG R00351

12. citrate hydro-lyase (cis-aconitate-forming) (MNXR443_i), EC 4.2.1.3, 4.2.1.4
   H2O + cis-aconitate(3-) <-> citrate  (intracellular)
   Genes: acnB
   KEGG R01325

13. acetyl-CoA:oxaloacetate C-acetyltransferase [(pro-S)-carboxymethyl-forming, ADP-phosphorylating] (MNXR389_i), EC 2.3.3.8, 4.1.3.6
   CoA + citrate + ATP <-> acetyl-CoA(4-) + oxaloacetate + ADP + phosphate  (intracellular)
   Genes: gltA
   KEGG R00352

14. pyruvate:ferredoxin 2-oxidoreductase (CoA-acetylating) (MNXR56605_i), EC 1.2.7.-, 1.2.7.1
   H(+) + CO(2) + reduced ferredoxin + acetyl-CoA(4-) <-> CoA + oxidized ferredoxin + pyruvate  (intracellular)
   Genes: Cj1476c
   KEGG R01196

15. Pyruvate:carbon-dioxide ligase (ADP-forming) (MNXR4112_i), EC 6.4.1.1
   pyruvate + ATP + bicarbonate <-> H(+) + oxaloacetate + ADP + phosphate  (intracellular)
   Genes: pycB or pycA
   KEGG R00344

16. GTP:oxaloacetate carboxy-lyase (adding GTP;phosphoenolpyruvate-forming) (MNXR55831_i), EC 4.1.1.32
   H(+) + oxaloacetate + GTP <-> CO(2) + GDP(2-) + phosphoenolpyruvate  (intracellular)
   Genes: pckA
   KEGG R00431

17. pyruvate:thiamin diphosphate acetaldehydetransferase (decarboxylating) (MNXR59103_i), EC 1.2.4.1, 2.2.1.6, 4.1.1.1
   H(+) + H(+) + pyruvate + Thiamine diphosphate <-> CO(2) + 2-Hydroxyethyl-ThPP  (intracellular)
   Genes: ilvI or ilvH
   KEGG R00014

18. ITP:oxaloacetate carboxy-lyase (adding ITP; phosphoenolpyruvate-forming) (MNXR57656_i), EC 4.1.1.32, 4.1.1.49
   H(+) + CO(2) + phosphoenolpyruvate + IDP <-> ITP(3-) + oxaloacetate  (intracellular)
   Genes: pckA
   KEGG R00726

19. Succinate:CoA ligase (IDP-forming) (MNXR59181_i), EC 6.2.1.4
   H(+) + phosphate + IDP + succinyl-CoA(5-) <-> CoA + succinate(2-) + ITP(3-)  (intracellular)
   Genes: sucC or sucD
   KEGG R00727

20. Succinate:CoA ligase (ADP-forming) (MNXR4958_i), EC 6.2.1.4, 6.2.1.5
   ADP + phosphate + succinyl-CoA(5-) <-> CoA + succinate(2-) + ATP  (intracellular)
   Genes: sucC or sucD
   KEGG R00405

21. Succinate:CoA ligase (GDP-forming) (MNXR55927_i), EC 6.2.1.4
   H(+) + CoA + succinate(2-) + GTP <-> GDP(2-) + phosphate + succinyl-CoA(5-)  (intracellular)
   Genes: sucC or sucD
   KEGG R00432

22. Succinate:ubiquinone oxidoreductase (MNXR35686_i), EC 1.3.5.1
   succinate(2-) + Ubiquinone <-> Ubiquinol + fumarate(2-)  (intracellular)
   Genes: frdC or frdA or frdB or sdhA or sdhB or sdhC
   KEGG R02164

23. Isocitrate:NADP+ oxidoreductase (MNXR35657_i), EC 1.1.1.42
   H(+) + oxalatosuccinate(3-) + NADPH <-> NADP(+) + isocitrate(3-)  (intracellular)
   Genes: icd
   KEGG R01899

24. isocitrate hydro-lyase (cis-aconitate-forming) (MNXR30609_i), EC 4.2.1.3
   H2O + cis-aconitate(3-) <-> isocitrate(3-)  (intracellular)
   Genes: acnB
   KEGG R01900